Strigol biosynthesis in an organism or community that the file does not name
Subsystem of Model Exported from COBRA Toolbox (emilpaulitz/PCM), a genome-scale metabolic model of an organism or community that the file does not name. It holds 8 reactions and 4 genes.

1. beta-carotene 9-cis-all-trans isomerase (R10282), EC 5.2.1.14
   beta-Carotene ⇌ 9-cis-beta-Carotene  (chloroplast)
   Genes: AT1G03055

2. 9-cis-beta-carotene:O2 oxidoreductase (9',10'-cleaving) (R10557), EC 1.13.11.68
   O2, oxygen + 9-cis-beta-Carotene ⇌ 9-cis-10'-Apo-beta-carotenal + beta-Ionone  (chloroplast)
   Genes: AT2G44990

3. 9-cis-10'-apo-beta-carotenal:O2 oxidoreductase (14,15-cleaving, carlactone-forming) (R10558), EC 1.13.11.69
   2 O2, oxygen + 9-cis-10'-Apo-beta-carotenal ⇌ Carlactone + (2E,4E,6E)-7-Hydroxy-4-methylhepta-2,4,6-trienal  (chloroplast)
   Genes: AT4G32810

4. R13560, EC 1.14.-.-
   Carlactone ⇌ (11R)-Carlactonoic acid  (chloroplast)
   Genes: AT2G26170

5. R13563
   (11R)-Carlactonoic acid ⇌ 5-Deoxystrigol  (chloroplast)
   Genes: AT1G03055

6. R08990, EC 1.14.13.-
   5-Deoxystrigol ⇌ Strigol  (chloroplast)
   Genes: AT1G03055

7. Strigol transporter (Tr_strigol)
   Strigol [chloroplast] → Strigol [cytosol]

Boundary reactions, chloroplast, leaves the system: (2E,4E,6E)-7-Hydroxy-4-methylhepta-2,4,6-trienal.

Genes: AT1G03055, AT2G44990, AT4G32810, AT2G26170